SRR9206143.asm1 (Gibbons-Lab/2021_microbiome_course_data): Nucleotides and nucleic acids
Organism: an organism or community that the file does not name
4 reactions and 3 genes.
The model file names no subsystems; reactions are grouped by the subsystem or pathway that their identifiers have in BiGG, VMH, KEGG or MetaCyc, so a group may be only a fragment of its pathway.

- Guanosine 3 phosphate + H2O ⇌ Guanosine + Phosphate in the cytosol. 3  nucleotidase  guanosine 3  phosphate (EC 3.1.3.6), encoded by k141_92_32.
- ATP + Deoxycytidine → ADP + DCMP + H+ in the cytosol. Deoxycytidine kinase (EC 2.7.1.145, 2.7.1.213, 2.7.1.74), encoded by k141_36_57.
- ATP + N2-Formyl-N1-(5-phospho-D-ribosyl)glycinamide + L-Glutamine + H2O → ADP + 2-(Formamido)-N1-(5-phospho-D-ribosyl)acetamidine + L-Glutamate + 2 H+ + Phosphate in the cytosol. Phosphoribosylformylglycinamidine synthase (EC 6.3.5.3), encoded by k141_119_214.
- 2 H2O + O2 + Urate → Allantoin + CO2 + Hydrogen peroxide in the cytosol. Uricase (EC 1.7.3.3), no gene assigned.